Glutathione metabolism in Listeria monocytogenes SLCC2372
Subsystem of Path2Models BMID000000142581, a genome-scale metabolic model of Listeria monocytogenes SLCC2372. It holds 6 reactions and 7 genes.
The model assigns no subsystems; reactions are grouped by the KEGG pathway of their KEGG reaction, so a group may be only a fragment of its pathway. Arrows are two-way because the pipeline did not curate directions.

reaction | equation | compartment | EC | gene rule | PMID
MNXR2793_i: 6-phospho-D-gluconate:NADP+ 2-oxidoreductase (decarboxylating) | CO(2) + D-ribulose 5-phosphate(2-) + NADPH ⇌ 6-phosphonatooxy-D-gluconate + NADP(+) | intracellular | 1.1.1.-, 1.1.1.44 | LMOSLCC2372_1438 | -
MNXR2456_i: D-glucose-6-phosphate:NADP+ 1-oxidoreductase | H(+) + 6-O-phosphono-D-glucono-1,5-lactone + NADPH ⇌ NADP(+) + beta-D-glucose 6-phosphate(2-) | intracellular | 1.1.1.49 | LMOSLCC2372_2044 | -
MNXR31729_i: Isocitrate:NADP+ oxidoreductase (decarboxylating) | CO(2) + 2-oxoglutarate + NADPH ⇌ NADP(+) + isocitrate(3-) | intracellular | 1.1.1.42 | LMOSLCC2372_1629 | -
MNXR2826_i: glutathione:NADP+ oxidoreductase | H(+) + glutathione disulfide(2-) + NADPH ⇌ NADP(+) + 2 glutathione | intracellular | 1.6.4.2, 1.8.1.7 | LMOSLCC2372_0919 or LMOSLCC2372_1494 | -
MNXR2828_i: glutathione:hydrogen-peroxide oxidoreductase | hydrogen peroxide + 2 glutathione ⇌ glutathione disulfide(2-) + 2 H2O | intracellular | 1.11.1.9 | LMOSLCC2372_0997 | -
MNXR32879_i: L-glutamate:L-cysteine gamma-ligase (ADP-forming) | H(+) + L-gamma-glutamyl-L-cysteinate(1-) + ADP + phosphate ⇌ ATP + L-cysteine zwitterion + L-glutamate | intracellular | 6.3.2.2 | LMOSLCC2372_2849 | -

Genes: LMOSLCC2372_1438, LMOSLCC2372_2044, LMOSLCC2372_0997, LMOSLCC2372_1629, LMOSLCC2372_2849, LMOSLCC2372_0919, LMOSLCC2372_1494